Butanoate metabolism in Escherichia coli 99 1762
Subsystem of AGORA2 Escherichia coli 99 1762, a genome-scale metabolic model of Escherichia coli 99 1762, version 2.01. It holds 8 reactions and 7 genes.

1. (S)-3-Hydroxybutanoyl-coa[c] 3-epimerase, EC 5.1.2.3
   (S)-3-hydroxybutanoyl-CoA(4-) ⇌ (R)-3-hydroxybutanoyl-CoA(4-)  (cytosol)
   Genes: (BC32_RS09660 or BC32_RS02360) or (BC32_RS09660 or BC32_RS02360)
   MetaNetX MNXR6494

2. Acetyl-CoA:acetoacetyl-CoA transferase, reversible, EC 2.8.3.8
   Acetoacetyl-CoA + Acetate ⇌ Acetoacetate + Acetyl-CoA  (cytosol)
   Genes: BC32_RS13430 and BC32_RS13430
   MetaNetX MNXR340

3. Acetyl-CoA:butyrate-CoA transferase, reversible, EC 2.8.3.8
   Acetate + Butanoyl-CoA ⇌ Acetyl-CoA + Butyrate  (cytosol)
   Genes: BC32_RS13430 and BC32_RS13430
   MetaNetX MNXR980

4. glutaryl-CoA dehydrogenase, EC 1.3.8.6
   FAD + glutaryl-CoA(5-) + H+ → crotonoyl-CoA(4-) + CO2 + FADH2  (cytosol)
   MetaNetX MNXR83034

5. acyl-CoA dehydrogenase (butanoyl-CoA), EC 1.3.8.1
   crotonoyl-CoA(4-) + H+ + NADH ⇌ Butanoyl-CoA + NAD+  (cytosol)
   Genes: BC32_RS21805
   MetaNetX MNXR410

6. malate decarboxylating oxidoreductase (decarboxylating), EC 1.1.1.83
   D-Malate + NAD+ → CO2 + NADH + Pyruvate  (cytosol)
   Genes: BC32_RS12915 and BC32_RS12915
   MetaNetX MNXR3382

7. succinate-semialdehyde dehydrogenase (NAD), reversible, EC 1.2.1.16, 1.2.1.24
   H2O + NAD+ + Succinic semialdehyde ⇌ 2 H+ + NADH + Succinate  (cytosol)
   Genes: BC32_RS14270
   MetaNetX MNXR4909

8. succinate-semialdehyde dehydrogenase (NADP), reversible, EC 1.2.1.16
   H2O + NADP+ + Succinic semialdehyde ⇌ 2 H+ + NADPH + Succinate  (cytosol)
   Genes: BC32_RS07925
   MetaNetX MNXR4910